2702.343 (emmamglass/bacterialvaginosis_interactions): Vitamin B6 metabolism
Organism: Gardnerella vaginalis
3 reactions and 2 genes.
The model file names no subsystems; reactions are grouped by the subsystem or pathway that their identifiers have in BiGG, VMH, KEGG or MetaCyc, so a group may be only a fragment of its pathway.
Identifiers like gvg:HMPREF0421_20336 are KEGG genes, often of other species, which seem to stand in for this genome's matching genes.

1. PYRIDOXINE-4-DEHYDROGENASE-RXN (rxn38275_c), EC 1.1.1.65
   Pyridoxol + NADP <-> Pyridoxal + NADPH + H+  (cytosol)
   Genes: gvg:HMPREF0421_20336

2. O-Phospho-4-hydroxy-L-threonine phospho-lyase (adding water) (rxn03446_c), EC 4.2.3.1
   4-(Phosphonooxy)-threonine + H2O -> 4-Hydroxy-L-threonine + Phosphate  (cytosol)
   Genes: gvg:HMPREF0421_20865

3. pyridoxal-5'-phosphate phosphohydrolase (rxn00123_c), EC 3.1.3.74
   Pyridoxal phosphate + H2O -> Pyridoxal + Phosphate  (cytosol)